# Sulfur cycle - Yamadazyma tenuis
KEGG pathway cten01320
Organism: Yamadazyma tenuis (Eukaryotes > Fungi > Ascomycetes > Pichiomycetes)
The steps and any description are KEGG's general ones. This genome's genes are matched to them by orthology.
Class: Pathway map

Sulfur is one of the six most common chemical elements CHNOPS that constitute living organisms. This map shows a biogeochemical cycle of sulfur compounds and how different microorganisms are responsible for chemical transformations under different environments including atmospheric, hydrospheric and lithospheric environments. Details of chemical reactions and responsible enzymes are shown in map00920 for Sulfur metabolism. Here chemical transformations are represented by KEGG modules, including sulfur reduction from elemental sulfur to hydrogen sulfide by sulfur-reducing bacteria and archaea, sulfide oxidation from hydrogen sulfide to elemental sulfur by sulfur-oxidizing phototrophs, sulfur oxidataion from thiosulfate to sulfate by sulfur-oxidizing chemotrophs, dissimilatory sulfate reduction by sulfate-reducing bacteria and archaea, and assimilatory sulfate reduction by both prokaryotes and eukaryotes excluding animals.

Assimilatory sulfate reduction, sulfate => H2S (module M00176, complete in this genome):
(1) Sulfate => Adenylyl sulfate. ATP + Sulfate <=> Diphosphate + Adenylyl sulfate (R00529, EC 2.7.7.4). Catalysed by sulfate adenylyltransferase: MET3 (18247845).
(2) Adenylyl sulfate => 3'-Phosphoadenylyl sulfate. ATP + Adenylyl sulfate <=> ADP + 3'-Phosphoadenylyl sulfate (R00509, EC 2.7.1.25). Catalysed by adenylylsulfate kinase: MET14 (18247570).
(3) 3'-Phosphoadenylyl sulfate => Sulfite. Thioredoxin + 3'-Phosphoadenylyl sulfate <=> Thioredoxin disulfide + Sulfite + Adenosine 3',5'-bisphosphate (R02021, EC 1.8.4.8). Catalysed by phosphoadenosine phosphosulfate reductase: MET16 (18245894).
(4) Sulfite => Hydrogen sulfide. Hydrogen sulfide + 3 NADP+ + 3 H2O <=> Sulfite + 3 NADPH + 3 H+ (R00858, EC 1.8.1.2). Catalysed by sulfite reductase (NADPH) flavoprotein alpha-component: MET10 (18250340); sulfite reductase (NADPH) hemoprotein beta-component: ECM17 (18250509).

Further reactions:
Hydrogen sulfide => L-Cysteine. O-Acetyl-L-serine + Hydrogen sulfide <=> L-Cysteine + Acetate (R00897, EC 2.5.1.47). Catalysed by cysteine synthase: cys12 (18250591); O-acetylhomoserine/O-acetylserine sulfhydrylase: MET15 (18248512).

Modules complete in this genome:
Assimilatory sulfate reduction, sulfate => H2S (M00176)
